blankName (SysBioChalmers/Yarrowia_Multifactor): Alanine, aspartate and glutamate metabolism
Organism: Yarrowia lipolytica CLIB122
22 reactions and 10 genes.

reaction | equation | compartment | EC | gene rule | PMID
12: 1-pyrroline-5-carboxylate dehydrogenase | 1-pyrroline-5-carboxylate [mitochondrion] + 2 H2O [mitochondrion] + NAD [mitochondrion] + 0.87649 prot_Q6CF74 [cytoplasm] => H+_p+1 [mitochondrion] + L-glutamate [mitochondrion] + NADH [mitochondrion] | several | - | YALI0B09647g | -
217_REV_EXP_1: aspartate transaminase (reversible) | L-glutamate [mitochondrion] + oxaloacetate [mitochondrion] + 0.0197297 prot_Q6CFZ7 [cytoplasm] => 2-oxoglutarate [mitochondrion] + L-aspartate [mitochondrion] | several | - | YALI0B02178g | -
217_EXP_1: aspartate transaminase | 2-oxoglutarate [mitochondrion] + L-aspartate [mitochondrion] + 0.0249413 prot_Q6CFZ7 [cytoplasm] => L-glutamate [mitochondrion] + oxaloacetate [mitochondrion] | several | - | YALI0B02178g | -
217_REV_EXP_2: aspartate transaminase (reversible) | L-glutamate [mitochondrion] + oxaloacetate [mitochondrion] + 0.0195763 prot_Q6BZZ9 [cytoplasm] => 2-oxoglutarate [mitochondrion] + L-aspartate [mitochondrion] | several | - | YALI0F29337g | -
217_EXP_2: aspartate transaminase | 2-oxoglutarate [mitochondrion] + L-aspartate [mitochondrion] + 0.0247474 prot_Q6BZZ9 [cytoplasm] => L-glutamate [mitochondrion] + oxaloacetate [mitochondrion] | several | - | YALI0F29337g | -
674_REV: L-alanine transaminase (reversible) | L-glutamate [mitochondrion] + pyruvate [mitochondrion] + 0.0928122 prot_Q6CA32 [cytoplasm] => 2-oxoglutarate [mitochondrion] + L-alanine [mitochondrion] | several | - | YALI0D06325g | -
674: L-alanine transaminase | 2-oxoglutarate [mitochondrion] + L-alanine [mitochondrion] + 0.103786 prot_Q6CA32 [cytoplasm] => L-glutamate [mitochondrion] + pyruvate [mitochondrion] | several | - | YALI0D06325g | -
156: alanine glyoxylate aminotransferase | L-alanine + glyoxylate + 0.0866942 prot_Q6C5N1 => L-glycine + pyruvate | cytoplasm | - | YALI0E16643g | -
211: asparagine synthase (glutamine-hydrolysing) | L-glutamine + ATP + L-aspartate + H2O + 1.63042 prot_Q6CH25 => H+_p+1 + diphosphate + L-asparagine + L-glutamate + AMP | cytoplasm | - | YALI0A13387g | -
471: glutamate dehydrogenase (NADP) | H+_p+1 + ammonium + NADPH + 2-oxoglutarate + 0.000483867 prot_Q6C1A9 => H2O + NADP(+) + L-glutamate | cytoplasm | - | YALI0F17820g | -
216_REV_EXP_1: aspartate transaminase (reversible) | oxaloacetate + L-glutamate + 0.0197297 prot_Q6CFZ7 => L-aspartate + 2-oxoglutarate | cytoplasm | - | YALI0B02178g | -
216_EXP_1: aspartate transaminase | L-aspartate + 2-oxoglutarate + 0.0249413 prot_Q6CFZ7 => oxaloacetate + L-glutamate | cytoplasm | - | YALI0B02178g | -
216_REV_EXP_2: aspartate transaminase (reversible) | oxaloacetate + L-glutamate + 0.0195763 prot_Q6BZZ9 => L-aspartate + 2-oxoglutarate | cytoplasm | - | YALI0F29337g | -
216_EXP_2: aspartate transaminase | L-aspartate + 2-oxoglutarate + 0.0247474 prot_Q6BZZ9 => oxaloacetate + L-glutamate | cytoplasm | - | YALI0F29337g | -
470: glutamate dehydrogenase (NAD) | NAD + H2O + L-glutamate + 1.29872 prot_Q6C6H1 => H+_p+1 + NADH + ammonium + 2-oxoglutarate | cytoplasm | - | YALI0E09603g | -
472: glutamate synthase (NADH2) | H+_p+1 + NADH + L-glutamine + 2-oxoglutarate + 0.929873 prot_Q6CDZ4 => NAD + 2 L-glutamate | cytoplasm | - | YALI0B19998g | -
476: glutamine synthetase | ATP + ammonium + L-glutamate + 0.214606 prot_Q6C3E0 => H+_p+1 + L-glutamine + ADP + phosphate | cytoplasm | - | YALI0F00506g | -
475: glutaminase | L-glutamine + H2O + 0.826397 prot_standard => ammonium + L-glutamate | cytoplasm | - | - | -
218_EXP_1: aspartate transaminase | 2-oxoglutarate [peroxisome] + L-aspartate [peroxisome] + 0.0249413 prot_Q6CFZ7 [cytoplasm] => L-glutamate [peroxisome] + oxaloacetate [peroxisome] | several | - | YALI0B02178g | -
218_REV_EXP_1: aspartate transaminase (reversible) | L-glutamate [peroxisome] + oxaloacetate [peroxisome] + 0.0197297 prot_Q6CFZ7 [cytoplasm] => 2-oxoglutarate [peroxisome] + L-aspartate [peroxisome] | several | - | YALI0B02178g | -
218_EXP_2: aspartate transaminase | 2-oxoglutarate [peroxisome] + L-aspartate [peroxisome] + 0.0247474 prot_Q6BZZ9 [cytoplasm] => L-glutamate [peroxisome] + oxaloacetate [peroxisome] | several | - | YALI0F29337g | -
218_REV_EXP_2: aspartate transaminase (reversible) | L-glutamate [peroxisome] + oxaloacetate [peroxisome] + 0.0195763 prot_Q6BZZ9 [cytoplasm] => 2-oxoglutarate [peroxisome] + L-aspartate [peroxisome] | several | - | YALI0F29337g | -